ABC transporters - Pedobacter sp. D749
KEGG pathway pev02010
Organism: Pedobacter sp. D749 (Prokaryotes > Bacteria > Bacteroidota > Pedobacter)
Derived from the reference map by orthology, which does not show that the pathway is active here.
Only part of this genome's gene assignments is listed here.
Class: Environmental Information Processing > Membrane transport

The ATP-binding cassette (ABC) transporters form one of the largest known protein families, and are widespread in bacteria, archaea, and eukaryotes. They couple ATP hydrolysis to active transport of a wide variety of substrates such as ions, sugars, lipids, sterols, peptides, proteins, and drugs. The structure of a prokaryotic ABC transporter usually consists of three components; typically two integral membrane proteins each having six transmembrane segments, two peripheral proteins that bind and hydrolyze ATP, and a periplasmic (or lipoprotein) substrate-binding protein. Many of the genes for the three components form operons as in fact observed in many bacterial and archaeal genomes. On the other hand, in a typical eukaryotic ABC transporter, the membrane spanning protein and the ATP-binding protein are fused, forming a multi-domain protein with the membrane-spanning domain (MSD) and the nucleotide-binding domain (NBD).

## Interactions and regulation (reference wiring, genes placed by orthology)
- Key: -> activation, -| inhibition, => induced expression, =| repressed expression, --- binding, -+- dissociation, ..> indirect effect, -/- lost interaction, ... state change.
- Lipopolysaccharide is linked to KYH19_00655 [lptF] (relation type not given)

## Genes
- KYH19_00655: LptF/LptG family permease [K07091]
- KYH19_18815: ABC transporter ATP-binding protein/permease [K11085; EC 7.5.2.6]
